One subsystem of AGORA2 Salmonella enterica subsp enterica serovar Enteritidis str CDC 2010K 1808, a genome-scale metabolic model of Salmonella enterica subsp enterica serovar Enteritidis str CDC 2010K 1808, version 2.01: 28 reactions and 30 genes.

reaction | equation | compartment | EC | gene rule | PMID
5-dehydro-D-gluconate reductase | 5-Dehydro-D-gluconate + H+ + NADPH ⇌ D-gluconate + NADP+ | cytosol | 1.1.1.69 | SEEE1808_RS35620 or SEEE1808_RS26050 | -
gluconokinase | ATP + D-gluconate → 6-Phospho-D-gluconate + ADP + H+ | cytosol | 2.7.1.12 | SEEE1808_RS26060 or SEEE1808_RS38465 | -
6-phosphogluconate dehydratase | 6-Phospho-D-gluconate → 2-Dehydro-3-deoxy-D-gluconate 6-phosphate + H2O | cytosol | 4.2.1.12 | 886721.3.4424_2.peg | -
2-dehydro-3-deoxy-phosphogluconate aldolase | 2-Dehydro-3-deoxy-D-gluconate 6-phosphate → Glyceraldehyde 3-phosphate + Pyruvate | cytosol | 4.1.2.14 | - | -
Transaldolase | Glyceraldehyde 3-phosphate + Sedoheptulose 7-phosphate ⇌ D-Erythrose 4-phosphate + D-Fructose 6-phosphate | cytosol | 2.2.1.2 | 886721.3.1214_41.peg or 886721.3.781_41.peg | -
Sedoheptulose 1,7-bisphosphate D-glyceraldehyde-3-phosphate-lyase | Sedoheptulose 1,7-bisphosphate ⇌ Dihydroxyacetone phosphate + D-Erythrose 4-phosphate | cytosol | 4.1.2.13 | SEEE1808_RS32300 or SEEE1808_RS25160 | -
Transketolase | D-Erythrose 4-phosphate + D-xylulose 5-phosphate(2-) ⇌ D-Fructose 6-phosphate + Glyceraldehyde 3-phosphate | cytosol | 2.2.1.1 | 886721.3.1213_42.peg or 886721.3.1351_44.peg or 886721.3.1352_43.peg or 886721.3.1721_42.peg | -
Transketolase | alpha-D-Ribose 5-phosphate + D-xylulose 5-phosphate(2-) ⇌ Glyceraldehyde 3-phosphate + Sedoheptulose 7-phosphate | cytosol | 2.2.1.1 | 886721.3.1213_42.peg or 886721.3.1351_44.peg or 886721.3.1352_43.peg or 886721.3.1721_42.peg | -
ATPSedoheptulose 7-phosphate 1-phosphotransferase | ATP + Sedoheptulose 7-phosphate → ADP + H+ + Sedoheptulose 1,7-bisphosphate | cytosol | 2.7.1.11 | SEEE1808_RS43310 | -
Phosphogluconate Dehydrogenase | 6-Phospho-D-gluconate + NADP+ → CO2 + NADPH + D-ribulose 5-phosphate(2-) | cytosol | 1.1.1.351, 1.1.1.44 | 886721.3.89_18.peg | -
Ribulose 5-Phosphate 3-Epimerase | D-ribulose 5-phosphate(2-) ⇌ D-xylulose 5-phosphate(2-) | cytosol | 5.1.3.1 | SEEE1808_RS38180 or SEEE1808_RS43230 | -
Ribose-5-Phosphate Isomerase | alpha-D-Ribose 5-phosphate ⇌ D-ribulose 5-phosphate(2-) | cytosol | 5.3.1.6 | SEEE1808_RS32275 | -
Deoxyribokinase | ATP + 2-deoxy-D-ribose → 2-deoxy-D-ribose 5-phosphate(2-) + ADP + H+ | cytosol | 2.7.1.15 | SEEE1808_RS28340 or SEEE1808_RS27385 | -
Deoxyribose-Phosphate Aldolase | 2-deoxy-D-ribose 5-phosphate(2-) → Acetaldehyde + Glyceraldehyde 3-phosphate | cytosol | 4.1.2.4 | - | -
2-Deoxy-D-Ribose 1-Phosphate 1, 5-Phosphomutase Ec:5.4.2.7 | 2-Deoxy-D-ribose 1-phosphate ⇌ 2-deoxy-D-ribose 5-phosphate(2-) | cytosol | 5.4.2.7 | SEEE1808_RS27790 | -
glucose 6-phosphate dehydrogenase | D-Glucose 6-phosphate + NADP+ → 6-phospho-D-glucono-1,5-lactone + H+ + NADPH | cytosol | - | SEEE1808_RS44975 | -
6-Phosphogluconolactonase | 6-phospho-D-glucono-1,5-lactone + H2O → 6-Phospho-D-gluconate + H+ | cytosol | 3.1.1.31 | 886721.3.1986_32.peg | -
Glucose dehydrogenase (ubiquinone-8 as acceptor), periplasmatic | D-glucose [periplasm] + H2O [periplasm] + Ubiquinone-8 [cytosol] → D-gluconate [periplasm] + H+ [periplasm] + Ubiquinol-8 [cytosol] | several | - | - | -
beta-D-Glucose:quinone 1-oxoreductase (menaquinone) | beta D-glucose + Menaquinone 8 ⇌ Gluconolactone + Menaquinol 8 | cytosol | - | 886721.3.1058_17.peg or 886721.3.1899_17.peg | -
beta-D-Glucose:quinone 1-oxoreductase (ubiquinone), irreversible | beta D-glucose + Ubiquinone-8 → Gluconolactone + Ubiquinol-8 | cytosol | - | 886721.3.1058_17.peg or 886721.3.1899_17.peg | -
L-idonate 5-dehydrogenase | 5-Dehydro-D-gluconate + H+ + NADH ⇌ L-Idonate + NAD+ | cytosol | 1.1.1.264 | SEEE1808_RS35610 or SEEE1808_RS26055 | -
L-indonate 5-dehydrogenase (NADP) | 5-Dehydro-D-gluconate + H+ + NADPH → L-Idonate + NADP+ | cytosol | 1.1.1.264 | SEEE1808_RS26055 or SEEE1808_RS35610 | -
Phosphopentomutase | alpha-D-Ribose 1-phosphate ⇌ alpha-D-Ribose 5-phosphate | cytosol | 5.4.2.-, 5.4.2.2, 5.4.2.7 | SEEE1808_RS27790 | -
Phosphoribosylpyrophosphate Synthetase | ATP + alpha-D-Ribose 5-phosphate ⇌ AMP + H+ + 5-Phospho-alpha-D-ribose 1-diphosphate | cytosol | 2.7.6.1 | SEEE1808_RS44340 | -
Ribokinase | ATP + D-ribose → ADP + H+ + alpha-D-Ribose 5-phosphate | cytosol | 2.7.1.15 | SEEE1808_RS27385 or SEEE1808_RS28340 | -
D-Ribulokinase | ATP + D-ribulose → ADP + H+ + D-ribulose 5-phosphate(2-) | cytosol | 2.7.1.47 | SEEE1808_RS29555 | -
L-ribulokinase (L-ribulose) | ATP + L-Ribulose → ADP + H+ + L-Ribulose 5-phosphate | cytosol | 2.7.1.16 | SEEE1808_RS29555 | -
Xylulokinase | ATP + D-xylulose → ADP + H+ + D-xylulose 5-phosphate(2-) | cytosol | 2.7.1.17 | SEEE1808_RS44045 | -

Subsystem: Pentose phosphate pathway